One subsystem of Recon2.2_FBC_trimmed_final (PhysiCelldFBA/dfba_sbml_models), a genome-scale metabolic model of an organism or community that the file does not name: 236 reactions and 30 genes (part 2 of 2).
The model file names no subsystems; reactions are grouped by the subsystem or pathway that their identifiers have in BiGG, VMH, KEGG or MetaCyc, so a group may be only a fragment of its pathway.

reaction | equation | compartment | EC | gene rule | PMID
Mitochondrial Carrier (MC) TCDB:2.A.29.2.2 | sulfate [mitochondrion] + succinate(2-) [cytoplasm] ⇌ sulfate [cytoplasm] + succinate(2-) [mitochondrion] | several | - | HGNC_10980 | -
Malate:sulfate antiport, mitochondrial | (S)-malate(2-) [cytoplasm] + sulfate [mitochondrion] ⇌ (S)-malate(2-) [mitochondrion] + sulfate [cytoplasm] | several | - | HGNC_10980 | -
citrate transport, mitochondrial | citrate(3-) [cytoplasm] + (S)-malate(2-) [mitochondrion] ⇌ citrate(3-) [mitochondrion] + (S)-malate(2-) [cytoplasm] | several | - | HGNC_10979 | -
Mitochondrial Carrier (MC) TCDB:2.A.29.7.2 | citrate(3-) [cytoplasm] + succinate(2-) [mitochondrion] ⇌ citrate(3-) [mitochondrion] + succinate(2-) [cytoplasm] | several | - | HGNC_10979 | -
Mitochondrial Carrier (MC) TCDB:2.A.29.7.2 | citrate(3-) [mitochondrion] + oxalate(2-) [cytoplasm] ⇌ citrate(3-) [cytoplasm] + oxalate(2-) [mitochondrion] | several | - | HGNC_10979 | -
citrate transport, mitochondrial | citrate(3-) [cytoplasm] + phosphoenolpyruvate [mitochondrion] → citrate(3-) [mitochondrion] + phosphoenolpyruvate [cytoplasm] | several | - | HGNC_10979 | -
Mitochondrial Carrier (MC) TCDB:2.A.29.7.2 | isocitrate(3-) [mitochondrion] + phosphoenolpyruvate [cytoplasm] → isocitrate(3-) [cytoplasm] + phosphoenolpyruvate [mitochondrion] | several | - | HGNC_10979 | -
Mitochondrial Carrier (MC) TCDB:2.A.29.7.2 | isocitrate(3-) [mitochondrion] + succinate(2-) [cytoplasm] ⇌ isocitrate(3-) [cytoplasm] + succinate(2-) [mitochondrion] | several | - | HGNC_10979 | -
Mitochondrial Carrier (MC) TCDB:2.A.29.7.2 | isocitrate(3-) [mitochondrion] + oxalate(2-) [cytoplasm] ⇌ isocitrate(3-) [cytoplasm] + oxalate(2-) [mitochondrion] | several | - | HGNC_10979 | -
Mitochondrial Carrier (MC) TCDB:2.A.29.7.2 | 2-oxoglutarate(2-) [mitochondrion] + H+ [cytoplasm] + isocitrate(3-) [cytoplasm] → 2-oxoglutarate(2-) [cytoplasm] + H+ [mitochondrion] + isocitrate(3-) [mitochondrion] | several | - | HGNC_10979 | -
Mitochondrial Carrier (MC) TCDB:2.A.29.2.7 | 2-oxoglutarate(2-) [cytoplasm] + phosphate [mitochondrion] → 2-oxoglutarate(2-) [mitochondrion] + phosphate [cytoplasm] | several | - | HGNC_10980 | -
Mitochondrial Carrier (MC) TCDB:2.A.29.7.2 | 2-oxoglutarate(2-) [mitochondrion] + citrate(3-) [cytoplasm] + H+ [cytoplasm] → 2-oxoglutarate(2-) [cytoplasm] + citrate(3-) [mitochondrion] + H+ [mitochondrion] | several | - | HGNC_10979 | -
Mitochondrial Carrier (MC) TCDB:2.A.29.2.1 | 2-oxoglutarate(2-) [mitochondrion] + glutathionate(1-) [cytoplasm] ⇌ 2-oxoglutarate(2-) [cytoplasm] + glutathionate(1-) [mitochondrion] | several | - | HGNC_10981 | -
Mitochondrial Carrier (MC) TCDB:2.A.29.2.7 | glutathionate(1-) [cytoplasm] + phosphate [mitochondrion] ⇌ glutathionate(1-) [mitochondrion] + phosphate [cytoplasm] | several | - | HGNC_10980 | -
Mitochondrial Carrier (MC) TCDB:2.A.29.7.2 | H+ [cytoplasm] + isocitrate(3-) [cytoplasm] + succinate(2-) [mitochondrion] → H+ [mitochondrion] + isocitrate(3-) [mitochondrion] + succinate(2-) [cytoplasm] | several | - | HGNC_10979 | -
Mitochondrial Carrier (MC) TCDB:2.A.29.2.2 | hydrogensulfite [mitochondrion] + succinate(2-) [cytoplasm] ⇌ hydrogensulfite [cytoplasm] + succinate(2-) [mitochondrion] | several | - | HGNC_10980 | -
Malate:sulfite antiport, mitochondrial | (S)-malate(2-) [cytoplasm] + hydrogensulfite [mitochondrion] ⇌ (S)-malate(2-) [mitochondrion] + hydrogensulfite [cytoplasm] | several | - | HGNC_10980 | -
malate transport, mitochondrial | (S)-malate(2-) [cytoplasm] + phosphate [mitochondrion] ⇌ (S)-malate(2-) [mitochondrion] + phosphate [cytoplasm] | several | - | HGNC_10980 | -
Malate:thiosulfate antiport, mitochondrial | (S)-malate(2-) [cytoplasm] + thiosulfate(2-) [mitochondrion] ⇌ (S)-malate(2-) [mitochondrion] + thiosulfate(2-) [cytoplasm] | several | - | HGNC_10980 | -
Mitochondrial Carrier (MC) TCDB:2.A.29.7.2 | H+ [cytoplasm] + isocitrate(3-) [cytoplasm] + (S)-malate(2-) [mitochondrion] → H+ [mitochondrion] + isocitrate(3-) [mitochondrion] + (S)-malate(2-) [cytoplasm] | several | - | HGNC_10979 | -
Mitochondrial Carrier (MC) TCDB:2.A.29.7.2 | cis-aconitate(3-) [cytoplasm] + H+ [cytoplasm] + (S)-malate(2-) [mitochondrion] → cis-aconitate(3-) [mitochondrion] + H+ [mitochondrion] + (S)-malate(2-) [cytoplasm] | several | - | HGNC_10979 | -
Mitochondrial Carrier (MC) TCDB:2.A.29.2.2 | malonic acid [cytoplasm] + hydrogensulfite [mitochondrion] ⇌ malonic acid [mitochondrion] + hydrogensulfite [cytoplasm] | several | - | HGNC_10980 | -
Mitochondrial Carrier (MC) TCDB:2.A.29.2.2 | malonic acid [cytoplasm] + phosphate [mitochondrion] ⇌ malonic acid [mitochondrion] + phosphate [cytoplasm] | several | - | HGNC_10980 | -
Mitochondrial Carrier (MC) TCDB:2.A.29.2.2 | malonic acid [cytoplasm] + sulfate [mitochondrion] ⇌ malonic acid [mitochondrion] + sulfate [cytoplasm] | several | - | HGNC_10980 | -
Mitochondrial Carrier (MC) TCDB:2.A.29.7.2 | citrate(3-) [cytoplasm] + H+ [cytoplasm] + succinate(2-) [mitochondrion] → citrate(3-) [mitochondrion] + H+ [mitochondrion] + succinate(2-) [cytoplasm] | several | - | HGNC_10979 | -
Mitochondrial Carrier (MC) TCDB:2.A.29.7.2 | H+ [cytoplasm] + isocitrate(3-) [cytoplasm] + oxalate(2-) [mitochondrion] → H+ [mitochondrion] + isocitrate(3-) [mitochondrion] + oxalate(2-) [cytoplasm] | several | - | HGNC_10979 | -
Mitochondrial Carrier (MC) TCDB:2.A.29.2.7 | oxalate(2-) [cytoplasm] + phosphate [mitochondrion] ⇌ oxalate(2-) [mitochondrion] + phosphate [cytoplasm] | several | - | HGNC_10980 | -
Mitochondrial Carrier (MC) TCDB:2.A.29.7.2 | citrate(3-) [cytoplasm] + H+ [cytoplasm] + oxalate(2-) [mitochondrion] → citrate(3-) [mitochondrion] + H+ [mitochondrion] + oxalate(2-) [cytoplasm] | several | - | HGNC_10979 | -
Mitochondrial Carrier (MC) TCDB:2.A.29.7.2 | cis-aconitate(3-) [cytoplasm] + H+ [cytoplasm] + oxalate(2-) [mitochondrion] → cis-aconitate(3-) [mitochondrion] + H+ [mitochondrion] + oxalate(2-) [cytoplasm] | several | - | HGNC_10979 | -
L-glutamine transport via electroneutral transporter | L-glutamine [cytoplasm] → L-glutamine [mitochondrion] | several | - | - | -
glyoxylate transport, mitochondrial | glyoxylate [cytoplasm] → glyoxylate [mitochondrion] | several | - | - | -
Glycine betaine transport via diffusion (mitochondria to cytosol) | glycine betaine [mitochondrion] → glycine betaine [cytoplasm] | several | - | - | -
glycerol transport | glycerol [cytoplasm] → glycerol [mitochondrion] | several | - | - | -
glycine passive transport to mitochondria | glycine [cytoplasm] ⇌ glycine [mitochondrion] | several | - | - | -
hydrogen peroxide mitochondrial transport | hydrogen peroxide [cytoplasm] → hydrogen peroxide [mitochondrion] | several | - | - | -
H2O transport, mitochondrial | H2O [cytoplasm] ⇌ H2O [mitochondrion] | several | - | HGNC_642 | -
Hydroxymethylglutaryl-CoA reversible mitochondrial transport | (3S)-3-hydroxy-3-methylglutaryl-CoA [cytoplasm] ⇌ (3S)-3-hydroxy-3-methylglutaryl-CoA [mitochondrion] | several | - | - | -
Uncoupling protein | H+ [mitochondrial intermembrane space] → H+ [mitochondrion] | several | - | HGNC_10984 or HGNC_12517 or HGNC_12518 or HGNC_12519 or HGNC_21065 | -
leucine mitochondrial transport | L-leucine [cytoplasm] ⇌ L-leucine [mitochondrion] | several | - | - | -
L-lactate transport via diffusion (cytosol to mitochondria) | (S)-lactate [cytoplasm] → (S)-lactate [mitochondrion] | several | - | HGNC_643 | -
L-lactate transport, mitochondrial | H+ [cytoplasm] + (S)-lactate [cytoplasm] ⇌ H+ [mitochondrion] + (S)-lactate [mitochondrion] | several | - | HGNC_10922 | -
N-acetyl-L-aspartate transport (mitochondria to cytosol) | N-acetyl-L-aspartate(2-) [mitochondrion] → N-acetyl-L-aspartate(2-) [cytoplasm] | several | - | - | -
O2 transport (diffusion) | dioxygen [cytoplasm] ⇌ dioxygen [mitochondrion] | several | - | - | -
octanoyl(n-C8:0)-CoA transport | octanoyl-CoA(4-) [cytoplasm] → octanoyl-CoA(4-) [mitochondrion] | several | - | - | -
Heme transport to cytosol | ferroheme b [mitochondrion] → ferroheme b [cytoplasm] | several | - | - | -
phosphate transporter, mitochondrial | H+ [cytoplasm] + phosphate [cytoplasm] → H+ [mitochondrion] + phosphate [mitochondrion] | several | - | HGNC_10989 | -
Propionate transport, diffusion | propionate [cytoplasm] → propionate [mitochondrion] | several | - | - | -
pregnenolone intracellular transport | pregnenolone [mitochondrion] → pregnenolone [cytoplasm] | several | - | - | -
L-proline transport, mitochondrial | L-proline [cytoplasm] ⇌ L-proline [mitochondrion] | several | - | - | -
Facilitated diffusion | L-glutamate(1-) [mitochondrion] + L-proline [cytoplasm] ⇌ L-glutamate(1-) [cytoplasm] + L-proline [mitochondrion] | several | - | - | -
aspartate-glutamate mitochondrial shuttle | L-aspartate(1-) [mitochondrion] + L-glutamate(1-) [cytoplasm] + H+ [mitochondrial intermembrane space] → L-aspartate(1-) [cytoplasm] + L-glutamate(1-) [mitochondrion] + H+ [mitochondrion] | several | - | HGNC_10982 or HGNC_10983 | -
L-glutamate reversible transport via proton symport, mitochondrial | L-glutamate(1-) [cytoplasm] + H+ [cytoplasm] → L-glutamate(1-) [mitochondrion] + H+ [mitochondrion] | several | - | HGNC_10982 or HGNC_10983 or HGNC_10988 or HGNC_19954 | -
Sarcosine transport (mitochondrial) | sarcosine [cytoplasm] → sarcosine [mitochondrion] | several | - | - | -
5,6,7,8-Tetrahydrofolate transport, diffusion, mitochondrial | (6S)-5,6,7,8-tetrahydrofolate(2-) [cytoplasm] ⇌ (6S)-5,6,7,8-tetrahydrofolate(2-) [mitochondrion] | several | - | - | -
Thiamine monophosphate transport, mitochondrial | H2O [cytoplasm] + thiamine(1+) monophosphate(2-) [mitochondrion] → H2O [mitochondrion] + thiamine(1+) monophosphate(2-) [cytoplasm] | several | - | - | -
Thiamine diphosphate transport in via anion antiport, mitochondria | 2 H2O [mitochondrion] + thiamine(1+) diphosphate(1-) [cytoplasm] → 2 H2O [cytoplasm] + thiamine(1+) diphosphate(1-) [mitochondrion] | several | - | - | -
thymd transport | thymidine [cytoplasm] ⇌ thymidine [mitochondrion] | several | - | HGNC_11003 | -
Valine reversible mitochondrial transport | L-valine [cytoplasm] ⇌ L-valine [mitochondrion] | several | - | - | -
27 hydroxy cholesterol transport | 26-hydroxycholesterol [endoplasmic reticulum] ⇌ 26-hydroxycholesterol [mitochondrion] | several | - | - | -
lipid, flip-flop intracellular transport | 5beta-cholestane-3alpha,7alpha-diol [cytoplasm] ⇌ 5beta-cholestane-3alpha,7alpha-diol [mitochondrion] | several | - | - | -
lipid, flip-flop intracellular transport | 5beta-cholestane-3alpha,7alpha,12alpha-triol [cytoplasm] → 5beta-cholestane-3alpha,7alpha,12alpha-triol [mitochondrion] | several | - | - | -
Mitochondrial Carrier (MC) TCDB:2.A.29.21.1 | GDP(3-) [mitochondrion] + GTP(4-) [cytoplasm] ⇌ GDP(3-) [cytoplasm] + GTP(4-) [mitochondrion] | several | - | HGNC_10992 | -
Active transport | 1,4-butanediammonium [mitochondrion] → 1,4-butanediammonium [cytoplasm] | several | - | - | -
Postulated transport reaction | thymine [cytoplasm] → thymine [mitochondrion] | several | - | - | -
Postulated transport reaction | 3-phosphonato-D-glycerate(3-) [mitochondrion] → 3-phosphonato-D-glycerate(3-) [cytoplasm] | several | - | - | -
Free diffusion | hydrogencarbonate [cytoplasm] ⇌ hydrogencarbonate [mitochondrion] | several | - | - | -
Facilitated diffusion | dGMP(2-) [mitochondrion] → dGMP(2-) [cytoplasm] | several | - | - | -
Facilitated diffusion | folic acid [cytoplasm] → folic acid [mitochondrion] | several | - | - | -
Facilitated diffusion | pantetheine [cytoplasm] → pantetheine [mitochondrion] | several | - | - | -
Facilitated diffusion | 5,6-dihydrothymine [mitochondrion] → 5,6-dihydrothymine [cytoplasm] | several | - | - | -
Postulated transport reaction | 5beta-cholestane-3alpha,7alpha,26-triol [mitochondrion] ⇌ 5beta-cholestane-3alpha,7alpha,26-triol [cytoplasm] | several | - | - | -
Vesicular transport | L-tyrosine [cytoplasm] → L-tyrosine [mitochondrion] | several | - | - | -
Facilitated diffusion | dTMP(2-) [cytoplasm] ⇌ dTMP(2-) [mitochondrion] | several | - | - | -
Transport reaction | H+ [cytoplasm] + L-phenylalanine [mitochondrion] → H+ [mitochondrion] + L-phenylalanine [cytoplasm] | several | - | - | -
Major Facilitator(MFS) TCDB:2.A.1.4.7 | sn-glycerol 3-phosphate(2-) [cytoplasm] + phosphate [mitochondrion] → sn-glycerol 3-phosphate(2-) [mitochondrion] + phosphate [cytoplasm] | several | - | HGNC_11024 | -
transport of bytyrylcarnitine into mitochondrial matrix | O-butanoylcarnitine [cytoplasm] ⇌ O-butanoylcarnitine [mitochondrion] | several | - | HGNC_1421 | -
transport of 3aib_D into mitochondria | (R)-3-aminoisobutyric acid [cytoplasm] ⇌ (R)-3-aminoisobutyric acid [mitochondrion] | several | - | - | -
diphopshate transporter, mitochondrial | diphosphate(3-) [cytoplasm] ⇌ diphosphate(3-) [mitochondrion] | several | - | - | -
transport of ubiquinol into cytosol | ubiquinol-10 [mitochondrion] ⇌ ubiquinol-10 [cytoplasm] | several | - | - | -
transport of ubiquinone into mitochondria | coenzyme Q10 [mitochondrion] → coenzyme Q10 [cytoplasm] | several | - | - | -
arginine mitochondrial transport via ornithine carrier | L-argininium(1+) [cytoplasm] + H+ [mitochondrion] ⇌ L-argininium(1+) [mitochondrion] + H+ [cytoplasm] | several | - | HGNC_10985 or HGNC_22921 | -
Mitochondrial Carrier (MC) TCDB:2.A.29.19.1 | L-argininium(1+) [mitochondrion] + H+ [cytoplasm] + L-lysinium(1+) [cytoplasm] → L-argininium(1+) [cytoplasm] + H+ [mitochondrion] + L-lysinium(1+) [mitochondrion] | several | - | HGNC_22921 | -
Mitochondrial Carrier (MC) TCDB:2.A.29.19.1 | L-argininium(1+) [cytoplasm] + H+ [cytoplasm] + L-lysinium(1+) [mitochondrion] → L-argininium(1+) [mitochondrion] + H+ [mitochondrion] + L-lysinium(1+) [cytoplasm] | several | - | HGNC_22921 | -
Mitochondrial Carrier (MC) TCDB:2.A.29.19.1 | L-argininium(1+) [mitochondrion] + H+ [cytoplasm] + ornithine [cytoplasm] → L-argininium(1+) [cytoplasm] + H+ [mitochondrion] + ornithine [mitochondrion] | several | - | HGNC_22921 | -
Mitochondrial Carrier (MC) TCDB:2.A.29.19.1 | L-argininium(1+) [cytoplasm] + H+ [cytoplasm] + ornithine [mitochondrion] → L-argininium(1+) [mitochondrion] + H+ [mitochondrion] + ornithine [cytoplasm] | several | - | HGNC_22921 | -
Mitochondrial Carrier (MC) TCDB:2.A.29.19.1 | L-argininium(1+) [mitochondrion] + H+ [cytoplasm] + L-histidine [cytoplasm] → L-argininium(1+) [cytoplasm] + H+ [mitochondrion] + L-histidine [mitochondrion] | several | - | HGNC_22921 | -
Mitochondrial Carrier (MC) TCDB:2.A.29.19.1 | L-argininium(1+) [cytoplasm] + H+ [cytoplasm] + L-histidine [mitochondrion] → L-argininium(1+) [mitochondrion] + H+ [mitochondrion] + L-histidine [cytoplasm] | several | - | HGNC_22921 | -
Mitochondrial Carrier (MC) TCDB:2.A.29.19.1 | L-argininium(1+) [mitochondrion] + L-citrulline [cytoplasm] + H+ [cytoplasm] → L-argininium(1+) [cytoplasm] + L-citrulline [mitochondrion] + H+ [mitochondrion] | several | - | HGNC_22921 | -
Mitochondrial Carrier (MC) TCDB:2.A.29.19.1 | L-argininium(1+) [cytoplasm] + L-citrulline [mitochondrion] + H+ [cytoplasm] → L-argininium(1+) [mitochondrion] + L-citrulline [cytoplasm] + H+ [mitochondrion] | several | - | HGNC_22921 | -
citrulline mitochondrial transport via proton antiport | L-citrulline [mitochondrion] ⇌ L-citrulline [cytoplasm] | several | - | HGNC_22921 or HGNC_10985 | -
ornithine mitochondrial transport exchange with citruline | L-citrulline [cytoplasm] + H+ [cytoplasm] + ornithine [mitochondrion] → L-citrulline [mitochondrion] + H+ [mitochondrion] + ornithine [cytoplasm] | several | - | HGNC_10985 or HGNC_22921 | -
Mitochondrial Carrier (MC) TCDB:2.A.29.19.1 | L-citrulline [cytoplasm] + ornithine [mitochondrion] ⇌ L-citrulline [mitochondrion] + ornithine [cytoplasm] | several | - | HGNC_22921 | -
Mitochondrial Carrier (MC) TCDB:2.A.29.19.1 | L-citrulline [mitochondrion] + H+ [cytoplasm] + L-lysinium(1+) [cytoplasm] → L-citrulline [cytoplasm] + H+ [mitochondrion] + L-lysinium(1+) [mitochondrion] | several | - | HGNC_22921 | -
Mitochondrial Carrier (MC) TCDB:2.A.29.19.1 | L-citrulline [cytoplasm] + H+ [cytoplasm] + L-lysinium(1+) [mitochondrion] → L-citrulline [mitochondrion] + H+ [mitochondrion] + L-lysinium(1+) [cytoplasm] | several | - | HGNC_22921 | -
Mitochondrial Carrier (MC) TCDB:2.A.29.19.1 | L-citrulline [mitochondrion] + H+ [cytoplasm] + L-histidine [cytoplasm] → L-citrulline [cytoplasm] + H+ [mitochondrion] + L-histidine [mitochondrion] | several | - | HGNC_22921 | -
Mitochondrial Carrier (MC) TCDB:2.A.29.19.1 | L-citrulline [cytoplasm] + H+ [cytoplasm] + L-histidine [mitochondrion] → L-citrulline [mitochondrion] + H+ [mitochondrion] + L-histidine [cytoplasm] | several | - | HGNC_22921 | -
Mitochondrial Carrier (MC) TCDB:2.A.29.19.1 | H+ [cytoplasm] + L-histidine [cytoplasm] + L-lysinium(1+) [mitochondrion] → H+ [mitochondrion] + L-histidine [mitochondrion] + L-lysinium(1+) [cytoplasm] | several | - | HGNC_22921 | -
Mitochondrial Carrier (MC) TCDB:2.A.29.19.1 | H+ [cytoplasm] + L-histidine [mitochondrion] + L-lysinium(1+) [cytoplasm] → H+ [mitochondrion] + L-histidine [cytoplasm] + L-lysinium(1+) [mitochondrion] | several | - | HGNC_22921 | -
Mitochondrial Carrier (MC) TCDB:2.A.29.19.1 | H+ [cytoplasm] + L-histidine [cytoplasm] + ornithine [mitochondrion] → H+ [mitochondrion] + L-histidine [mitochondrion] + ornithine [cytoplasm] | several | - | HGNC_22921 | -
Mitochondrial Carrier (MC) TCDB:2.A.29.19.1 | H+ [cytoplasm] + L-histidine [mitochondrion] + ornithine [cytoplasm] → H+ [mitochondrion] + L-histidine [cytoplasm] + ornithine [mitochondrion] | several | - | HGNC_22921 | -
ornithine mitochondrial transport via proton antiport | H+ [cytoplasm] + ornithine [mitochondrion] → H+ [mitochondrion] + ornithine [cytoplasm] | several | - | HGNC_10985 or HGNC_22921 | -
Mitochondrial Carrier (MC) TCDB:2.A.29.19.1 | H+ [cytoplasm] + L-lysinium(1+) [mitochondrion] + ornithine [cytoplasm] → H+ [mitochondrion] + L-lysinium(1+) [cytoplasm] + ornithine [mitochondrion] | several | - | HGNC_22921 | -
Lysine mitochondrial transport via ornithine carrier | H+ [mitochondrion] + L-lysinium(1+) [cytoplasm] ⇌ H+ [cytoplasm] + L-lysinium(1+) [mitochondrion] | several | - | HGNC_10985 or HGNC_22921 | -
Mitochondrial Carrier (MC) TCDB:2.A.29.19.1 | H+ [cytoplasm] + L-lysinium(1+) [cytoplasm] + ornithine [mitochondrion] → H+ [mitochondrion] + L-lysinium(1+) [mitochondrion] + ornithine [cytoplasm] | several | - | HGNC_22921 | -
Mitochondrial Carrier (MC) TCDB:2.A.29.19.1 | H+ [cytoplasm] + L-histidine [mitochondrion] → H+ [mitochondrion] + L-histidine [cytoplasm] | several | - | HGNC_22921 | -
L-carnitine transport out of mitochondria via diffusion | (R)-carnitine [mitochondrion] → (R)-carnitine [cytoplasm] | several | - | HGNC_1421 | -
Facilitated diffusion | O-malonylcarnitine [mitochondrion] + (R)-carnitine [cytoplasm] ⇌ O-malonylcarnitine [cytoplasm] + (R)-carnitine [mitochondrion] | several | - | - | -
Mitochondrial Carrier (MC) TCDB:2.A.29.8.3 | O-octanoyl-L-carnitine [cytoplasm] + (R)-carnitine [mitochondrion] → O-octanoyl-L-carnitine [mitochondrion] + (R)-carnitine [cytoplasm] | several | - | HGNC_1421 | -
Facilitated diffusion | C20:4 carnitine [peroxisome] + (R)-carnitine [cytoplasm] → C20:4 carnitine [cytoplasm] + (R)-carnitine [peroxisome] | several | - | - | -
Mitochondrial Carrier (MC) TCDB:2.A.29.8.3 | (R)-carnitine [mitochondrion] + O-propanoylcarnitine [cytoplasm] → (R)-carnitine [cytoplasm] + O-propanoylcarnitine [mitochondrion] | several | - | HGNC_1421 | -
Mitochondrial Carrier (MC) TCDB:2.A.29.8.3 | O-butanoylcarnitine [cytoplasm] + (R)-carnitine [mitochondrion] → O-butanoylcarnitine [mitochondrion] + (R)-carnitine [cytoplasm] | several | - | HGNC_1421 | -
TCDB:2.A.1.13.5 TCDB:2.A.1.13.1 | 2-oxobutanoate [cytoplasm] + H+ [cytoplasm] → 2-oxobutanoate [mitochondrion] + H+ [mitochondrion] | several | - | HGNC_10922 or HGNC_10928 | -
TCDB:2.A.1.13.5 TCDB:2.A.1.13.1 | 2-oxobutanoate [mitochondrion] + H+ [cytoplasm] → 2-oxobutanoate [cytoplasm] + H+ [mitochondrion] | several | - | HGNC_10922 or HGNC_10928 | -

Subsystem: Transport, Mitochondrial